Cardiolipin Biosynthesis CL(i-12:0/16:0/16:0/a-17:0) (SMP0235143)

Organism: Homo sapiens
Category: Metabolite Pathway / Metabolic

Summary
Cardiolipin (CL) is an important component of the inner mitochondrial membrane where it constitutes about 20% of the total lipid composition. It is essential for the optimal function of numerous enzymes that are involved in mitochondrial energy metabolism (Wikipedia). Cardiolipin biosynthesis occurs mainly in the mitochondria, but there also exists an alternative synthesis route for CDP-diacylglycerol that takes place in the endoplasmic reticulum. This second route may supplement this pathway. All membrane-localized enzymes are coloured dark green in the image. First, dihydroxyacetone phosphate (or glycerone phosphate) from glycolysis is used by the cytosolic enzyme glycerol-3-phosphate dehydrogenase [NAD(+)] to synthesize sn-glycerol 3-phosphate. Second, the mitochondrial outer membrane enzyme glycerol-3-phosphate acyltransferase esterifies an acyl-group to the sn-1 position of sn-glycerol 3-phosphate to form 1-acyl-sn-glycerol 3-phosphate (lysophosphatidic acid or LPA). Third, the enzyme 1-acyl-sn-glycerol-3-phosphate acyltransferase converts LPA into phosphatidic acid (PA or 1,2-diacyl-sn-glycerol 3-phosphate) by esterifying an acyl-group to the sn-2 position of the glycerol backbone. PA is then transferred to the inner mitochondrial membrane to continue cardiolipin synthesis. Fourth, magnesium-dependent phosphatidate cytidylyltransferase catalyzes the conversion of PA into CDP-diacylglycerol. Fifth, CDP-diacylglycerol--glycerol-3-phosphate 3-phosphatidyltransferase synthesizes phosphatidylglycerophosphate (PGP). Sixth, phosphatidylglycerophosphatase and protein-tyrosine phosphatase dephosphorylates PGP to form phosphatidylglycerol (PG). Last, cardiolipin synthase catalyzes the synthesis of cardiolipin by transferring a phosphatidyl group from a second CDP-diacylglycerol to PG. It requires a divalent metal cation cofactor.

Reactions among these elements
1. Dihydroxyacetone phosphate + NADH => Glycerol 3-phosphate + NAD; catalyst: Glycerol-3-phosphate dehydrogenase [NAD(+)], cytoplasmic (GPD1)
2. Isododecanoyl-CoA + Glycerol 3-phosphate => Coenzyme A + LysoPA(i-12:0/0:0); catalyst: Glycerol-3-phosphate acyltransferase (GPAM)

Proteins
Glycerol-3-phosphate dehydrogenase [NAD(+)], cytoplasmic (GPD1, P21695); 1-Acyl-sn-glycerol-3-phosphate acyltransferase epsilon (AGPAT5, Q9NUQ2); Phosphatidate cytidylyltransferase 2 (CDS2, O95674); CDP-diacylglycerol--glycerol-3-phosphate 3-phosphatidyltransferase, mitochondrial (PGS1, Q32NB8); Phosphatidylglycerophosphatase and protein-tyrosine phosphatase 1 (PTPMT1, Q8WUK0); Cardiolipin synthase (CRLS1, Q9UJA2); Glycerol-3-phosphate acyltransferase

Genes in the diagram
GPAM

Metabolites
Coenzyme A; Cytidine monophosphate; Cytidine triphosphate; Dihydroxyacetone phosphate; Glycerol 3-phosphate; Hydrogen Ion; Isododecanoyl-CoA; LysoPA(i-12:0/0:0); NAD; NADH; PG(16:0/16:0); Phosphate; Pyrophosphate; Water

References
PMID 16678169, PMID 21173190, PMID 22409430, PMID 18238778, PMID 16460752, PMID 24549054, PMID 7772607, PMID 14702039, PMID 17974005